Pathway: RNA polymerase - Cellulomonas sp. C5510
KEGG pathway celc03020
Organism: Cellulomonas sp. C5510 (Prokaryotes > Bacteria > Actinomycetota > Cellulomonas)
Genes are placed on KEGG's reference pathway by orthology. The organism may not use every step.
Class: Genetic Information Processing > Transcription

[Genes]
* rpoB (K5O09_14965): DNA-directed RNA polymerase subunit beta [K03043; EC 2.7.7.6]
* K5O09_14960: DNA-directed RNA polymerase subunit beta' [K03046; EC 2.7.7.6]
* K5O09_14785: DNA-directed RNA polymerase subunit alpha [K03040; EC 2.7.7.6]
* rpoZ (K5O09_10025): DNA-directed RNA polymerase subunit omega [K03060; EC 2.7.7.6]
